Degradation of aromatic compounds - Enterobacter hormaechei CAV1176
KEGG pathway ehm01220
Organism: Enterobacter hormaechei CAV1176 (Prokaryotes > Bacteria > Enterobacteria > Enterobacter)
Derived from the reference map by orthology, which does not show that the pathway is active here.
Class: Pathway map

[Homoprotocatechuate degradation, homoprotocatechuate => 2-oxohept-3-enedioate (module M00533, complete in this genome)]
Step 1: 3,4-Dihydroxyphenylacetate => 2-Hydroxy-5-carboxymethylmuconate semialdehyde. 3,4-Dihydroxyphenylacetate + Oxygen <=> 2-Hydroxy-5-carboxymethylmuconate semialdehyde (R03303, EC 1.13.11.15). Catalysed by 3,4-dihydroxyphenylacetate 2,3-dioxygenase: AB284_21955.
Step 2: 2-Hydroxy-5-carboxymethylmuconate semialdehyde => 5-Carboxymethyl-2-hydroxymuconate. 2-Hydroxy-5-carboxymethylmuconate semialdehyde + NAD+ + H2O <=> 5-Carboxymethyl-2-hydroxymuconate + NADH + H+ (R04418, EC 1.2.1.60). Catalysed by 5-carboxymethyl-2-hydroxymuconic-semialdehyde dehydrogenase: AB284_21950.
Step 3: 5-Carboxymethyl-2-hydroxymuconate <=> 5-Carboxy-2-oxohept-3-enedioate (R04379, EC 5.3.3.10). Catalysed by 5-carboxymethyl-2-hydroxymuconate isomerase: AB284_21960.
Step 4: 5-Carboxy-2-oxohept-3-enedioate => 2-Hydroxyhepta-2,4-dienedioate. 5-Carboxy-2-oxohept-3-enedioate <=> 2-Hydroxyhepta-2,4-dienedioate + CO2 (R04380, EC 4.1.1.68). Catalysed by 5-oxopent-3-ene-1,2,5-tricarboxylate decarboxylase / 2-hydroxyhepta-2,4-diene-1,7-dioate isomerase: AB284_21945.
Step 5: 2-Hydroxyhepta-2,4-dienedioate => 2-Oxohept-3-enedioate. 2-Oxohept-3-enedioate <=> 2-Hydroxyhepta-2,4-dienedioate (R04134, EC 5.3.3.-). Catalysed by 5-oxopent-3-ene-1,2,5-tricarboxylate decarboxylase / 2-hydroxyhepta-2,4-diene-1,7-dioate isomerase: AB284_21945.

[Further reactions]
- 2-Hydroxymuconate <=> gamma-Oxalocrotonate (R03966, EC 5.3.2.6). Catalysed by 4-oxalocrotonate tautomerase: AB284_13660.
- Acetaldehyde => Acetyl-CoA. Acetaldehyde + CoA + NAD+ <=> Acetyl-CoA + NADH + H+ (R00228, EC 1.2.1.10). Catalysed by acetaldehyde dehydrogenase / alcohol dehydrogenase: AB284_12895.
- 2-Hydroxy-5-methyl-cis,cis-muconate <=> 2-Oxo-5-methyl-cis-muconate (R05389, EC 5.3.2.6). Catalysed by 4-oxalocrotonate tautomerase: AB284_13660.
- trans-Cinnamate => cis-3-(3-Carboxyethenyl)-3,5-cyclohexadiene-1,2-diol. trans-Cinnamate + Oxygen + NADH + H+ <=> cis-3-(3-Carboxyethenyl)-3,5-cyclohexadiene-1,2-diol + NAD+ (R06783, EC 1.14.12.19). Catalysed by 3-phenylpropionate/trans-cinnamate dioxygenase ferredoxin reductase component: AB284_07120.
- Phenol => 4-Hydroxybenzoate. 4-Hydroxybenzoate <=> Phenol + CO2 (R01238, EC 4.1.1.61). Catalysed by vanillate/4-hydroxybenzoate decarboxylase subunit C: AB284_08010; flavin prenyltransferase: AB284_08005, AB284_09925; vanillate/4-hydroxybenzoate decarboxylase subunit D: AB284_08015.
- 4-Hydroxyphenylacetate => 3,4-Dihydroxyphenylacetate. 4-Hydroxyphenylacetate + Oxygen + NADH + H+ <=> 3,4-Dihydroxyphenylacetate + NAD+ + H2O (R02698, EC 1.14.14.9). Catalysed by 4-hydroxyphenylacetate 3-monooxygenase: AB284_21985; flavin reductase (NADH): hpaC (AB284_21990).
- Phenylpropanoate => cis-3-(Carboxy-ethyl)-3,5-cyclo-hexadiene-1,2-diol. Phenylpropanoate + Oxygen + NADH + H+ <=> cis-3-(Carboxy-ethyl)-3,5-cyclo-hexadiene-1,2-diol + NAD+ (R06782, EC 1.14.12.19). Catalysed by 3-phenylpropionate/trans-cinnamate dioxygenase ferredoxin reductase component: AB284_07120.
- 1-Hydroxymethylnaphthalene => 1-Naphthaldehyde. 1-Hydroxymethylnaphthalene + NAD+ <=> 1-Naphthaldehyde + NADH + H+ (R06917, EC 1.1.1.1). Catalysed by S-(hydroxymethyl)glutathione dehydrogenase / alcohol dehydrogenase: AB284_06630, AB284_14485; acetaldehyde dehydrogenase / alcohol dehydrogenase: AB284_12895; alcohol dehydrogenase, propanol-preferring: adhP (AB284_13785); alcohol dehydrogenase: AB284_04650.
- (2-Naphthyl)methanol => 2-Naphthaldehyde. (2-Naphthyl)methanol + NAD+ <=> 2-Naphthaldehyde + NADH + H+ (R06927, EC 1.1.1.1). Catalysed by S-(hydroxymethyl)glutathione dehydrogenase / alcohol dehydrogenase: AB284_06630, AB284_14485; acetaldehyde dehydrogenase / alcohol dehydrogenase: AB284_12895; alcohol dehydrogenase, propanol-preferring: adhP; alcohol dehydrogenase: AB284_04650.

[Modules complete in this genome]
- Homoprotocatechuate degradation, homoprotocatechuate => 2-oxohept-3-enedioate (M00533)
